One subsystem of 486.156 (emmamglass/ProbioticsAndWomensHealth), a genome-scale metabolic model of Neisseria lactamica: 5 reactions and 2 genes.
The model file names no subsystems; reactions are grouped by the subsystem or pathway that their identifiers have in BiGG, VMH, KEGG or MetaCyc, so a group may be only a fragment of its pathway.
The model names genes by KEGG entries, such as bcen:DM39_5093. These are probably homologs, not this organism's own genes.

reaction | equation | compartment | EC | gene rule | PMID
rxn03603 | Toluate + NADPH + O2 + H+ → 4-Methylcyclohexa-3,5-diene-1,2-cis-diol-1-carboxylic acid + NADP | cytosol | 1.14.12.- | bcen:DM39_5093 | -
rxn03728 | o-Toluate + NADH + O2 + H+ → 1,2-Dihydroxy-6-methylcyclohexa-3,5-dienecarboxylate + NAD | cytosol | 1.14.12.- | bcen:DM39_5093 | -
benzoate 1,2-dioxygenase | NADH + O2 + H+ + Toluate → 4-Methylcyclohexa-3,5-diene-1,2-cis-diol-1-carboxylic acid + NAD | cytosol | 1.14.12.- | bcen:DM39_5093 | -
benzoate 1,2-dioxygenase | m-toluate + NADH + O2 + H+ → 1,2-Dihydroxy-3-methylcyclohexa-3,5-dienecarboxylate + NAD | cytosol | 1.14.12.- | bcen:DM39_5093 | -
2-Hydroxy-5-Methyl-Cis,Cis-Muconate 2-Oxo-5-Methyl-Cis-Muconate Isomerase | 2-Hydroxy-5-methyl-cis,cis-muconate ⇌ 2-Oxo-5-methyl-cis-muconate | cytosol | 5.3.2.- | nme:NMB1474 | -

Genes: bcen:DM39_5093, nme:NMB1474

Subsystem: Xylene degradation